Escherichia coli str. K-12 substr. MG1655 (brsynth/rpExtractSink): kegg:Nitrogen metabolism
Organism: Escherichia coli K-12
6 reactions and 11 genes.
The model file names no subsystems; reactions are grouped by the subsystem or pathway that their identifiers have in BiGG, VMH, KEGG or MetaCyc, so a group may be only a fragment of its pathway.

1. R1B0C86C0, EC 1.7.1.14
   H(+) + NADH + 2 nitric oxide → H2O + nitrous oxide + NAD(+)  (cytoplasm)
   Genes: NORV_ECOLI and NORW_ECOLI

2. R5C2F31DB, EC 4.2.1.1
   CO2 + H2O ⇌ H(+) + hydrogencarbonate  (cytoplasm)
   Genes: CAN_ECOLI or CYNT_ECOLI

3. R828D8BD6, EC 1.7.1.15, 1.7.1.4
   5 H(+) + 3 NADH + nitrite → NH4(+) + 2 H2O + 3 NAD(+)  (cytoplasm)
   Genes: NIRB_ECOLI and NIRD_ECOLI

4. R2A514FF5, EC 6.3.1.2
   NH4(+) + ATP + L-glutamate → H(+) + L-glutamine + ADP + phosphate  (cytoplasm)
   Genes: GLN1B_ECOLI or PUUA_ECOLI

5. R83ED5B3, EC 1.4.1.13
   H(+) + 2-oxoglutarate + L-glutamine + NADPH → NADP(+) + 2 L-glutamate  (cytoplasm)
   Genes: GLTB_ECOLI and GLTD_ECOLI

6. RA9996BE5, EC 1.4.1.13, 1.4.1.3, 1.4.1.4
   H(+) + NH4(+) + 2-oxoglutarate + NADPH ⇌ H2O + NADP(+) + L-glutamate  (cytoplasm)
   Genes: DHE4_ECOLI